Dickeya_0 (cgj-tang/MAMBO_MCMC_run): Glycolysis / Gluconeogenesis
Organism: Dickeya parazeae Ech586
25 reactions and 43 genes.
The model file names no subsystems; reactions are grouped by the subsystem or pathway that their identifiers have in BiGG, VMH, KEGG or MetaCyc, so a group may be only a fragment of its pathway.

- ATP + Oxaloacetate => ADP + CO2 + Phosphoenolpyruvate in the cytosol_0. ATP oxaloacetate carboxy lyase transphosphorylatingphosphoenolpyruvate forming (EC 4.1.1.49), encoded by fig|590409.4.peg.3854.
- Oxaloacetate + ITP <=> CO2 + Phosphoenolpyruvate + IDP in the cytosol_0. ITP oxaloacetate carboxy lyase adding ITP phosphoenolpyruvate forming (EC 4.1.1.32), encoded by fig|590409.4.peg.149.
- ATP + Pyruvate <=> ADP + Phosphoenolpyruvate + H+ in the cytosol_0. ATP pyruvate 2 O phosphotransferase (EC 2.7.1.40), encoded by (fig|590409.4.peg.1664) or (fig|590409.4.peg.2203).
- 2-Phospho-D-glycerate <=> H2O + Phosphoenolpyruvate in the cytosol_0. 2 phospho D glycerate hydro lyase phosphoenolpyruvate forming (EC 4.2.1.11), encoded by (fig|590409.4.peg.3350) or (fig|590409.4.peg.1114).
- H2O + Salicin-6P => beta-D-Glucose 6-phosphate + Saligenin in the cytosol_0. Salicin 6-phosphate glucohydrolase (EC 3.2.1.86), encoded by ((fig|590409.4.peg.4245) or (fig|590409.4.peg.384) or (fig|590409.4.peg.1668)) or ((fig|590409.4.peg.384) or (fig|590409.4.peg.4245) or (fig|590409.4.peg.1668)).
- beta-D-Glucose 6-phosphate <=> D-fructose-6-phosphate in the cytosol_0. beta-D-Glucose 6-phosphate ketol-isomerase (EC 5.3.1.9), encoded by fig|590409.4.peg.3718.
- ATP + beta-D-Glucose <=> ADP + H+ + beta-D-Glucose 6-phosphate in the cytosol_0. ATP beta D glucose 6 phosphotransferase (EC 2.7.1.1, 2.7.1.2), encoded by fig|590409.4.peg.31.
- D-glucose-6-phosphate <=> beta-D-Glucose 6-phosphate in the cytosol_0. alpha-D-Glucose 6-phosphate ketol-isomerase (EC 5.1.3.15, 5.3.1.9), encoded by fig|590409.4.peg.3718.
- Oxaloacetate + GTP => CO2 + GDP + Phosphoenolpyruvate in the cytosol_0. GTP oxaloacetate carboxy lyase adding GTPphosphoenolpyruvate forming (EC 4.1.1.32), encoded by fig|590409.4.peg.149.
- Acetyl-CoA + Dihydrolipoamide <=> CoA + S-Acetyldihydrolipoamide in the cytosol_0. acetyl-CoA:enzyme N6-(dihydrolipoyl)lysine S-acetyltransferase (EC 2.3.1.12), encoded by (fig|590409.4.peg.3538) or (fig|590409.4.peg.2374).
- Lipoamide + 2-Hydroxyethyl-ThPP <=> TPP + S-Acetyldihydrolipoamide in the cytosol_0. 2-(alpha-Hydroxyethyl)thiamine diphosphate:lipoamide (EC 1.2.4.1), encoded by fig|590409.4.peg.3539.
- TPP + Acetaldehyde <=> 2-Hydroxyethyl-ThPP in the cytosol_0. rxn00544 (EC 4.1.1.1), encoded by (fig|590409.4.peg.3024) or (fig|590409.4.peg.3024).
- Pyruvate + TPP + H+ => CO2 + 2-Hydroxyethyl-ThPP in the cytosol_0. pyruvate thiamin diphosphate acetaldehydetransferase decarboxylating (EC 1.2.4.1, 2.2.1.6, 4.1.1.1), encoded by (fig|590409.4.peg.3024) or (((fig|590409.4.peg.3958) or (fig|590409.4.peg.3591) or (fig|590409.4.peg.3575)) and ((fig|590409.4.peg.3590) or (fig|590409.4.peg.3576) or (fig|590409.4.peg.3959))) or (fig|590409.4.peg.647) or (fig|590409.4.peg.3539) or (fig|590409.4.peg.3024).
- 2 H+ + 2 Glucose-1-phosphate <=> D-Glucose + alpha-D-glucose-1,6-biphosphate in the cytosol_0. D-Glucose-1-phosphate:D-glucose-1-phosphate 6-phosphotransferase (EC 2.7.1.41), encoded by fig|590409.4.peg.4087.
- D-Glucose <=> beta-D-Glucose in the cytosol_0. D glucose 1 epimerase (EC 5.1.3.3), encoded by (fig|590409.4.peg.1240) or (fig|590409.4.peg.1243).
- H2O + Arbutin-6P => Quinol + beta-D-Glucose 6-phosphate in the cytosol_0. Arbutin 6-phosphate glucohydrolase (EC 3.2.1.86), encoded by ((fig|590409.4.peg.1668) or (fig|590409.4.peg.384) or (fig|590409.4.peg.4245)) or ((fig|590409.4.peg.1668) or (fig|590409.4.peg.4245) or (fig|590409.4.peg.384)).
- 2-Phospho-D-glycerate <=> 3-Phosphoglycerate in the cytosol_0. 2-Phospho-D-glycerate 2,3-phosphomutase (EC 5.4.2.1, 5.4.2.11, 5.4.2.12), encoded by (fig|590409.4.peg.1234) or (fig|590409.4.peg.3639).
- ATP + 3-Phosphoglycerate <=> ADP + 1,3-Bisphospho-D-glycerate in the cytosol_0. ATP:3-phospho-D-glycerate 1-phosphotransferase (EC 2.7.2.3), encoded by fig|590409.4.peg.3655.
- NAD + Phosphate + Glyceraldehyde3-phosphate <=> NADH + H+ + 1,3-Bisphospho-D-glycerate in the cytosol_0. D-Glyceraldehyde-3-phosphate:NAD+ oxidoreductase(phosphorylating) (EC 1.2.1.12, 1.2.1.59), encoded by fig|590409.4.peg.2177.
- H+ + 1,3-Bisphospho-D-glycerate <=> DPG in the cytosol_0. 3 phospho D glycerate 1 2 phosphomutase (EC 5.4.2.1, 5.4.2.4), encoded by (fig|590409.4.peg.1279) or (fig|590409.4.peg.678).
- NADPH + H+ + 1,3-Bisphospho-D-glycerate => NADP + Phosphate + Glyceraldehyde3-phosphate in the cytosol_0. D-Glyceraldehyde-3-phosphate:NADP+ oxidoreductase(phosphorylating) (EC 1.2.1.13, 1.2.1.59), encoded by fig|590409.4.peg.1856.
- Glyceraldehyde3-phosphate <=> Glycerone-phosphate in the cytosol_0. D glyceraldehyde 3 phosphate aldose ketose isomerase (EC 5.3.1.1), encoded by fig|590409.4.peg.3994.
- NAD + Ethanol <=> NADH + H+ + Acetaldehyde in the cytosol_0. Ethanol:NAD+ oxidoreductase (EC 1.1.1.1, 1.1.1.71), encoded by ((fig|590409.4.peg.2665) or (fig|590409.4.peg.1837) or (fig|590409.4.peg.2159) or (fig|590409.4.peg.2696) or (fig|590409.4.peg.3450) or (fig|590409.4.peg.2873) or (fig|590409.4.peg.3526)) or ((fig|590409.4.peg.2665) or (fig|590409.4.peg.1837) or (fig|590409.4.peg.2159) or (fig|590409.4.peg.3450) or (fig|590409.4.peg.2696) or (fig|590409.4.peg.3526) or (fig|590409.4.peg.2873)).
- H2O + NAD + Acetaldehyde => NADH + Acetate + 2 H+ in the cytosol_0. Acetaldehyde:NAD+ oxidoreductase (EC 1.2.1.3, 1.2.1.5), encoded by (fig|590409.4.peg.69) or (fig|590409.4.peg.2861).
- Glucose-1-phosphate <=> D-glucose-6-phosphate in the cytosol_0. alpha-D-Glucose 1-phosphate 1,6-phosphomutase (EC 5.4.2.2, 5.4.2.5), encoded by fig|590409.4.peg.1195.

Genes: fig|590409.4.peg.3854, fig|590409.4.peg.3539, fig|590409.4.peg.149, fig|590409.4.peg.3024, fig|590409.4.peg.1664, fig|590409.4.peg.2203, fig|590409.4.peg.4245, fig|590409.4.peg.384, fig|590409.4.peg.1668, fig|590409.4.peg.2177, fig|590409.4.peg.69, fig|590409.4.peg.2861, fig|590409.4.peg.3718, fig|590409.4.peg.3994, fig|590409.4.peg.3538, fig|590409.4.peg.2374, fig|590409.4.peg.31, fig|590409.4.peg.4087, fig|590409.4.peg.3655, fig|590409.4.peg.1234, fig|590409.4.peg.3639, fig|590409.4.peg.2665, fig|590409.4.peg.1837, fig|590409.4.peg.2159, fig|590409.4.peg.2696, fig|590409.4.peg.3450, fig|590409.4.peg.2873, fig|590409.4.peg.3526, fig|590409.4.peg.3958, fig|590409.4.peg.3591, fig|590409.4.peg.3575, fig|590409.4.peg.3590, fig|590409.4.peg.3576, fig|590409.4.peg.3959, fig|590409.4.peg.647, fig|590409.4.peg.3350, fig|590409.4.peg.1114, fig|590409.4.peg.1279, fig|590409.4.peg.678, fig|590409.4.peg.1856, fig|590409.4.peg.1195, fig|590409.4.peg.1240, fig|590409.4.peg.1243